Methylglyoxal Metabolism in Listeria monocytogenes EGD
Subsystem of Listeria_monocytogenes_EGD-e_SEED_model (yw595/SEED), a genome-scale metabolic model of Listeria monocytogenes EGD. It holds 3 reactions and 3 genes.

- (R)-S-Lactoylglutathione <-> GSH + 2-Oxopropanal in the cytosol. (R)-S-Lactoylglutathione methylglyoxal-lyase (isomerizing) (EC 4.4.1.5), encoded by peg.2159.
- H2O + (R)-S-Lactoylglutathione -> GSH + H+ + D-Lactate in the cytosol. S-(2-Hydroxyacyl)glutathione hydrolase (EC 3.1.2.6), encoded by peg.2158.
- Glycerone-phosphate -> Phosphate + H+ + 2-Oxopropanal in the cytosol. Glycerone-phosphate phospho-lyase (EC 4.2.3.3), encoded by peg.1897.

Genes: peg.2159, peg.2158, peg.1897